glutathione-glutaredoxin redox reactions in an organism or community that the file does not name
Subsystem of R_bromii_L263 (cumbof/muODE), a genome-scale metabolic model of an organism or community that the file does not name. It holds 3 reactions.

1. Glutathione:protein-disulfide oxidoreductase, EC 1.8.4.2
   2 GSH + Insulin <=> Oxidized glutathione + Insulin dithiol  (cytosol)

2. Glutathione:protein-disulfide oxidoreductase, EC 1.8.4.2
   Oxidized glutathione + Protein dithiol <=> 2 GSH + Protein disulfide  (cytosol)
   KEGG R03915; MetaNetX MNXR100445

3. glutaredoxin reductase, EC 1.8.4.2
   2 GSH + glutaredoxin (oxidized) <=> Oxidized glutathione + glutaredoxin (reduced)  (cytosol)